Valine, leucine and isoleucine degradation in Lacticaseibacillus casei CRF28
Subsystem of Lactobacillus casei CRF28 (Tjmoutinho/Lactobacillus), a genome-scale metabolic model of Lacticaseibacillus casei CRF28. It holds 13 reactions and 5 genes.
The model file names no subsystems; reactions are grouped by the subsystem or pathway that their identifiers have in BiGG, VMH, KEGG or MetaCyc, so a group may be only a fragment of its pathway.

reaction | equation | compartment | EC | gene rule | PMID
2-methylpropanoyl-CoA:enzyme N6-(dihydrolipoyl)lysine S-(2-methylpropanoyl)transferase | Dihydrolipoamide + Isobutyryl-CoA ⇌ CoA + S-(2-Methylpropionyl)-dihydrolipoamide | cytosol | 2.3.1.168 | 1051654_._3_._peg_._1368 | -
rxn07431 | Lipoamide + 2-Methyl-1-hydroxypropyl-TPP ⇌ TPP + S-(2-Methylpropionyl)-dihydrolipoamide | cytosol | 1.2.4.4 | 1051654_._3_._peg_._1369 and 1051654_._3_._peg_._1370 | -
rxn07434 | TPP + H+ + 3MOP → CO2 + 2-Methyl-1-hydroxybutyl-TPP | cytosol | 1.2.4.4 | 1051654_._3_._peg_._1369 and 1051654_._3_._peg_._1370 | -
rxn07435 | Lipoamide + 2-Methyl-1-hydroxybutyl-TPP ⇌ TPP + S-(2-Methylbutanoyl)-dihydrolipoamide-E | cytosol | 1.2.4.4 | 1051654_._3_._peg_._1369 and 1051654_._3_._peg_._1370 | -
rxn07433 | Lipoamide + 3-Methyl-1-hydroxybutyl-TPP ⇌ TPP + S-(3-Methylbutanoyl)-dihydrolipoamide-E | cytosol | 1.2.4.4 | 1051654_._3_._peg_._1369 and 1051654_._3_._peg_._1370 | -
rxn07430 | TPP + H+ + 3-Methyl-2-oxobutanoate → CO2 + 2-Methyl-1-hydroxypropyl-TPP | cytosol | 1.2.4.4 | 1051654_._3_._peg_._1369 and 1051654_._3_._peg_._1370 | -
rxn07432 | TPP + H+ + 4MOP → CO2 + 3-Methyl-1-hydroxybutyl-TPP | cytosol | 1.2.4.4 | 1051654_._3_._peg_._1369 and 1051654_._3_._peg_._1370 | -
3-methylbutanoyl-CoA:enzyme N6-(dihydrolipoyl)lysine S-(3-methylbutanoyl)transferase | Dihydrolipoamide + Isovaleryl-CoA ⇌ CoA + S-(3-Methylbutanoyl)-dihydrolipoamide-E | cytosol | 2.3.1.168 | 1051654_._3_._peg_._1368 | -
(S)-2-methylbutanoyl-CoA:enzyme N6-(dihydrolipoyl)lysine S-(2-methylbutanoyl)transferase | Dihydrolipoamide + 2-Methylbutyryl-CoA ⇌ CoA + S-(2-Methylbutanoyl)-dihydrolipoamide-E | cytosol | 2.3.1.168 | 1051654_._3_._peg_._1368 | -
L-Isoleucine:2-oxoglutarate aminotransferase | 2-Oxoglutarate + L-Isoleucine ⇌ L-Glutamate + 3MOP | cytosol | 2.6.1.42 | 1051654_._3_._peg_._2198 | -
L-Valine:2-oxoglutarate aminotransferase | 2-Oxoglutarate + L-Valine ⇌ L-Glutamate + 3-Methyl-2-oxobutanoate | cytosol | 2.6.1.42, 2.6.1.6 | 1051654_._3_._peg_._2198 | -
L-Leucine:2-oxoglutarate aminotransferase | 2-Oxoglutarate + L-Leucine ⇌ L-Glutamate + 4MOP | cytosol | 2.6.1.42, 2.6.1.6, 2.6.1.67 | 1051654_._3_._peg_._2198 | -
acetyl-CoA:propanoyl-CoA 2-C-acetyltransferase | Acetyl-CoA + Propionyl-CoA ⇌ CoA + 2-Methylacetoacetyl-CoA | cytosol | 2.3.1.16, 2.3.1.9 | 1051654_._3_._peg_._1884 | -

Genes: 1051654_._3_._peg_._1369, 1051654_._3_._peg_._1370, 1051654_._3_._peg_._1368, 1051654_._3_._peg_._2198, 1051654_._3_._peg_._1884